bin_018 (David-Lee86/min-com-choc): chorismate biosynthesis from 3-dehydroquinate
Organism: an organism or community that the file does not name
5 reactions and 7 genes.

reaction | equation | compartment | EC | gene rule | PMID
3-DEHYDROQUINATE-DEHYDRATASE-RXN: 3-Dehydroquinate hydro-lyase | 3-dehydroquinate -> H2O + 3-dehydroshikimate | cytosol | - | bin_018_contig174_14024_14506_- | -
SHIKIMATE-5-DEHYDROGENASE-RXN: Shikimate:NADP+ 5-oxidoreductase | H+ + 3-dehydroshikimate + NADPH -> shikimate + NADP+ | cytosol | - | bin_018_contig53_532_831_- | -
SHIKIMATE-KINASE-RXN: ATP:shikimate 3-phosphotransferase | shikimate + ATP -> H+ + shikimate 3-phosphate + ADP | cytosol | - | (bin_018_contig120_13583_14008_+) or (bin_018_contig120_12407_13306_+) | -
2.5.1.19-RXN: Phosphoenolpyruvate:3-phosphoshikimate | shikimate 3-phosphate + phosphoenolpyruvate -> 5-enolpyruvoyl-shikimate 3-phosphate + phosphate | cytosol | - | (bin_018_contig194_16506_16979_-) or (bin_018_contig194_16031_16516_-) | -
CHORISMATE-SYNTHASE-RXN: 5-O-(1-Carboxyvinyl)-3-phosphoshikimate phosphate-lyase | 5-enolpyruvoyl-shikimate 3-phosphate -> phosphate + chorismate | cytosol | - | bin_018_contig192_14081_15163_- | -

Genes: bin_018_contig194_16506_16979_-, bin_018_contig194_16031_16516_-, bin_018_contig174_14024_14506_-, bin_018_contig192_14081_15163_-, bin_018_contig53_532_831_-, bin_018_contig120_13583_14008_+, bin_018_contig120_12407_13306_+